Cardiolipin Biosynthesis CL(a-13:0/i-16:0/i-13:0/18:2(9Z,11Z))[rac] (SMP0567778)

Organism: Bos taurus
Category: Metabolite Pathway / Metabolic
Propagated by homology from SMP0439984

Description:
Cardiolipin (CL) is an important component of the inner mitochondrial membrane where it constitutes about 20% of the total lipid composition. It is essential for the optimal function of numerous enzymes that are involved in mitochondrial energy metabolism (Wikipedia). Cardiolipin biosynthesis occurs mainly in the mitochondria, but there also exists an alternative synthesis route for CDP-diacylglycerol that takes place in the endoplasmic reticulum. This second route may supplement this pathway. All membrane-localized enzymes are coloured dark green in the image. First, dihydroxyacetone phosphate (or glycerone phosphate) from glycolysis is used by the cytosolic enzyme glycerol-3-phosphate dehydrogenase [NAD(+)] to synthesize sn-glycerol 3-phosphate. Second, the mitochondrial outer membrane enzyme glycerol-3-phosphate acyltransferase esterifies an acyl-group to the sn-1 position of sn-glycerol 3-phosphate to form 1-acyl-sn-glycerol 3-phosphate (lysophosphatidic acid or LPA). Third, the enzyme 1-acyl-sn-glycerol-3-phosphate acyltransferase converts LPA into phosphatidic acid (PA or 1,2-diacyl-sn-glycerol 3-phosphate) by esterifying an acyl-group to the sn-2 position of the glycerol backbone. PA is then transferred to the inner mitochondrial membrane to continue cardiolipin synthesis. Fourth, magnesium-dependent phosphatidate cytidylyltransferase catalyzes the conversion of PA into CDP-diacylglycerol. Fifth, CDP-diacylglycerol--glycerol-3-phosphate 3-phosphatidyltransferase synthesizes phosphatidylglycerophosphate (PGP). Sixth, phosphatidylglycerophosphatase and protein-tyrosine phosphatase dephosphorylates PGP to form phosphatidylglycerol (PG). Last, cardiolipin synthase catalyzes the synthesis of cardiolipin by transferring a phosphatidyl group from a second CDP-diacylglycerol to PG. It requires a divalent metal cation cofactor.

Reactions among these elements:
1. Dihydroxyacetone phosphate + NADH => Glycerol 3-phosphate + NAD; enzyme: Glycerol-3-phosphate dehydrogenase [NAD(+)], cytoplasmic (GPD1)
2. Anteisotridecanoyl-CoA + Glycerol 3-phosphate => Coenzyme A + LysoPA(a-13:0/0:0); enzyme: Glycerol-3-phosphate acyltransferase
3. LysoPA(a-13:0/0:0) + Isohexadecanoyl-CoA => PA(a-13:0/i-16:0) + Coenzyme A; enzyme: 1-Acyl-sn-glycerol-3-phosphate acyltransferase epsilon
4. Cytidine triphosphate + PA(a-13:0/i-16:0) => Pyrophosphate + CDP-DG(a-13:0/i-16:0); enzyme: Phosphatidate cytidylyltransferase 2
5. CDP-DG(a-13:0/i-16:0) + Glycerol 3-phosphate => PGP(a-13:0/i-16:0) + Cytidine monophosphate; enzyme: CDP-diacylglycerol--glycerol-3-phosphate 3-phosphatidyltransferase, mitochondrial

Proteins:
Glycerol-3-phosphate dehydrogenase [NAD(+)], cytoplasmic (GPD1, Q5EA88); Glycerol-3-phosphate dehydrogenase [NAD(+)], cytoplasmic (GPD1, Q2HJE6); Phosphatidate cytidylyltransferase 2 (CDS2, A0JNC1); CDP-diacylglycerol--glycerol-3-phosphate 3-phosphatidyltransferase, mitochondrial (PGS1, Q2KJ28); Glycerol-3-phosphate acyltransferase; 1-Acyl-sn-glycerol-3-phosphate acyltransferase epsilon; Phosphatidylglycerophosphatase and protein-tyrosine phosphatase 1; Cardiolipin synthase

Genes in the diagram:
GPAM, AGPAT4, PTPMT1, CRLS1

Metabolites:
Anteisotridecanoyl-CoA; CDP-DG(a-13:0/i-16:0); CDP-DG(i-13:0/18:2(9Z,11Z)); Coenzyme A; Cytidine monophosphate; Cytidine triphosphate; Dihydroxyacetone phosphate; Glycerol 3-phosphate; Hydrogen Ion; Isohexadecanoyl-CoA; LysoPA(a-13:0/0:0); NAD; NADH; PA(a-13:0/i-16:0); PG(16:0/16:0); PGP(a-13:0/i-16:0); Phosphate; Pyrophosphate; Water

References:
PMID 16305752, PMID 16276094, PMID 19393038